Aminobenzoate degradation in Staphylococcus aureus (strain ECT-R 2)
Subsystem of Path2Models BMID000000142376, a genome-scale metabolic model of Staphylococcus aureus (strain ECT-R 2). It holds 2 reactions and 2 genes.
The model assigns no subsystems; reactions are grouped by the KEGG pathway of their KEGG reaction, so a group may be only a fragment of its pathway. Arrows are two-way because the pipeline did not curate directions.

reaction | equation | compartment | EC | gene rule | PMID
4-Nitrophenyl phosphate phosphohydrolase | H2O + 4-nitrophenyl phosphate <-> H(+) + 4-nitrophenolate + phosphate | intracellular | 3.1.3.1, 3.1.3.2, 3.1.3.41 | ECTR2_2481 | -
Benzoyl phosphate phosphohydrolase | H2O + Benzoyl phosphate <-> 2 H(+) + benzoate + phosphate | intracellular | 3.6.1.7 | ECTR2_1261 | -

Genes: ECTR2_2481, ECTR2_1261